# De Novo Triacylglycerol Biosynthesis TG(16:0/20:0/18:1(11Z)) (SMP0017698, PW018573)

Organism: Homo sapiens
Category: Metabolic

## Reactions
1. NADH + Dihydroxyacetone phosphate + Hydrogen Ion => NAD + Glycerol 3-phosphate; catalysed by Glycerol-3-phosphate dehydrogenase [NAD(+)], cytoplasmic (GPD1)
2. Palmityl-CoA + Glycerol 3-phosphate => Coenzyme A + LPA(16:0/0:0); catalysed by Glycerol-3-phosphate acyltransferase 1, mitochondrial (GPAM)
3. Eicosanoyl-CoA + LPA(16:0/0:0) => Coenzyme A + PA(16:0/20:0); catalysed by 1-acyl-sn-glycerol-3-phosphate acyltransferase alpha (AGPAT1)
4. Water + PA(16:0/20:0) => DG(16:0/20:0/0:0) + Phosphate; catalysed by Phosphatidate phosphatase LPIN1 (LPIN1)
5. DG(16:0/20:0/0:0) + cis-Vaccenoyl-CoA => Coenzyme A + TG(16:0/20:0/18:1(11Z)); catalysed by Diacylglycerol O-acyltransferase 1 (DGAT1)

## Linked pathways
Glycolysis via Dihydroxyacetone phosphate

## Proteins
Glycerol-3-phosphate acyltransferase 1, mitochondrial (GPAM, Q9HCL2); Glycerol-3-phosphate dehydrogenase [NAD(+)], cytoplasmic (GPD1, P21695); 1-acyl-sn-glycerol-3-phosphate acyltransferase alpha (AGPAT1, Q99943); Diacylglycerol O-acyltransferase 1 (DGAT1, O75907); Phosphatidate phosphatase LPIN1 (LPIN1, Q14693)

## Metabolites
Coenzyme A; DG(16:0/20:0/0:0); Dihydroxyacetone phosphate; Eicosanoyl-CoA; Glycerol 3-phosphate; Hydrogen Ion; LPA(16:0/0:0); NAD; NADH; PA(16:0/20:0); Palmityl-CoA; Phosphate; TG(16:0/20:0/18:1(11Z)); Water; cis-Vaccenoyl-CoA

## Description
A triglyceride (TG, triacylglycerol, TAG, or triacylglyceride) is an ester derived from glycerol and three fatty acids. Triglycerides are the main constituents of body fat in humans and other animals, as well as vegetable fat. They are also present in the blood to enable the bidirectional transference of adipose fat and blood glucose from the liver, and are a major component of human skin oils. (Wikipedia) De novo biosynthesis of triglycerides is also known as the phosphatidic acid pathway, and it is mainly associated with the liver and adipose tissue. All membrane-localized enzymes are coloured dark green in the image. First, dihydroxyacetone phosphate (or glycerone phosphate) from glycolysis is used by the cytosolic enzyme glycerol-3-phosphate dehydrogenase [NAD(+)] to synthesize sn-glycerol 3-phosphate. Second, the mitochondrial outer membrane enzyme glycerol-3-phosphate acyltransferase esterifies an acyl-group to the sn-1 position of sn-glycerol 3-phosphate to form 1-acyl-sn-glycerol 3-phosphate (lysophosphatidic acid or LPA). The next three steps are localized to the endoplasmic reticulum membrane. The enzyme 1-acyl-sn-glycerol-3-phosphate acyltransferase converts LPA into phosphatidic acid (1,2-diacyl-sn-glycerol 3-phosphate) by esterifying an acyl-group to the sn-2 position of the glycerol backbone. Next, magnesium-dependent phosphatidate phosphatase catalyzes the conversion of phosphatidic acid into diacylglycerol. Last, the enzyme diacylglycerol O-acyltransferase synthesizes triacylglycerol from diacylglycerol and a fatty acyl-CoA.

## References
PMID 18238778, PMID 21873652, PMID 16214399, PMID 8944226, PMID 24549054, PMID 7772607, PMID 14702039, PMID 17974005